Transport, Outer Membrane in an organism or community that the file does not name
Subsystem of E. coli iJR904 (bioasp/meneco-pp), a genome-scale metabolic model of an organism or community that the file does not name. It holds 42 reactions.
The model file names no subsystems; reactions are grouped by the subsystem or pathway that their identifiers have in BiGG, VMH, KEGG or MetaCyc, so a group may be only a fragment of its pathway.

1. 1,4-alpha-D-glucan transport via diffusion (extracellular to periplasm) irreversible (14GLUCANtexi), EC 2.4.1.161
   1,4-alpha-D-glucan [extraorganism] -> 1,4-alpha-D-glucan [periplasm]

2. N-acetylneuraminate transport via diffusion (extracellular to periplasm) (ACNAMtex)
   N-Acetylneuraminate [extraorganism] <-> N-Acetylneuraminate [periplasm]

3. Adenosylcobalimin transport via ton system (extermal) (ADOCBLtonex)
   Adenosylcobalamin [extraorganism] + H+ [periplasm] -> H+ [cytosol] + Adenosylcobalamin [periplasm]

4. Aerobactin transport via ton system (extracellular) (ARBTNtonex)
   arbtn-fe3 [extraorganism] + H+ [periplasm] -> H+ [cytosol] + arbtn-fe3 [periplasm]

5. Cobinamide transport via ton system (extermal) (CBItonex)
   Cobinamide [extraorganism] + H+ [periplasm] -> H+ [cytosol] + Cobinamide [periplasm]

6. Cob(1)alamin transport via ton system (extermal) (CBL1tonex)
   Cob(I)alamin [extraorganism] + H+ [periplasm] -> Cob(I)alamin [periplasm] + H+ [cytosol]

7. Chloramphenicol transport via TolC system (CMtpp)
   Chloramphenicol [periplasm] + H+ [periplasm] -> Chloramphenicol [extraorganism] + H+ [cytosol]

8. Coprogen transport via ton system (extracellular) (CPGNtonex)
   Coprogen [extraorganism] + H+ [periplasm] -> H+ [cytosol] + Coprogen [periplasm]

9. Copper transport out via proton antiport (CUt3)
   Cu+ [cytosol] + H+ [extraorganism] -> H+ [cytosol] + Cu+ [extraorganism]

10. Deoxyadenosine transport via diffusion (extracellular to periplasm) (DADNtex)
   dad-2 [extraorganism] <-> dad-2 [periplasm]

11. Deoxycytidine transport via diffusion (extracellular to periplasm) (DCYTtex)
   Deoxycytidine [extraorganism] <-> Deoxycytidine [periplasm]

12. Fatty acid (dodecanoate) transport via facilitated irreversible diffusion (extracellular to periplasm) (DDCAtexi)
   Dodecanoate (n-C12:0) [extraorganism] -> Dodecanoate (n-C12:0) [periplasm]

13. Doxorubicin transport via TolC system (DOXRBCNtpp)
   Doxorubicin [periplasm] + H+ [periplasm] -> H+ [cytosol] + Doxorubicin [extraorganism]

14. Deoxyuridine transport via diffusion (extracellular to periplasm) (DURItex)
   Deoxyuridine [extraorganism] <-> Deoxyuridine [periplasm]

15. Ferric 2,3-dihydroxybenzoylserine transport via ton system (extracellular) (FE3DHBZStonex)
   Ferric 2,3-dihydroxybenzoylserine [extraorganism] + H+ [periplasm] -> H+ [cytosol] + Ferric 2,3-dihydroxybenzoylserine [periplasm]

16. Fe(III)hydroxamine transport via ton system (extracellular) (FE3HOXtonex)
   Fe(III)hydroxamate [extraorganism] + H+ [periplasm] -> H+ [cytosol] + Fe(III)hydroxamate [periplasm]

17. Ferrichrome transport via ton system (extracellular) (FECRMtonex)
   Ferrichrome [extraorganism] + H+ [periplasm] -> H+ [cytosol] + Ferrichrome [periplasm]

18. Fe-enterobactin transport via ton system (extracellular) (FEENTERtonex)
   Fe-enterobactin [extraorganism] + H+ [periplasm] -> H+ [cytosol] + Fe-enterobactin [periplasm]

19. Ferroxamine transport via ton system (extracellular) (FEOXAMtonex)
   Generic ferrioxamine-Fe-III [extraorganism] + H+ [periplasm] -> Generic ferrioxamine-Fe-III [periplasm] + H+ [cytosol]

20. Fusidic acid transport via TolC system (FUSAtpp)
   Fusidic acid [periplasm] + H+ [periplasm] -> Fusidic acid [extraorganism] + H+ [cytosol]

21. Guanine transport via diffusion (extracellular to periplasm) (GUAtex)
   Guanine [extraorganism] <-> Guanine [periplasm]

22. Hexadecanoate transport via facilitated irreversible diffusion (extracellular to periplasm) (HDCAtexi)
   Hexadecanoate (n-C16:0) [extraorganism] -> Hexadecanoate (n-C16:0) [periplasm]

23. Hexadecenoate transport via facilitated irreversible diffusion (extracellular to periplasm) (HDCEAtexi)
   Hexadecenoate (n-C16:1) [extraorganism] -> Hexadecenoate (n-C16:1) [periplasm]

24. Inosine transport via diffusion (extracellular to periplasm) (INStex)
   Inosine [extraorganism] <-> Inosine [periplasm]

25. Maltohexaose transport via diffusion (extracellular to periplasm) irreversible (MALTHXtexi)
   Maltohexaose [extraorganism] -> Maltohexaose [periplasm]

26. MaltopentaoseMaltotriose transport via diffusion (extracellular to periplasm) irreversible (MALTPTtexi)
   Maltopentaose [extraorganism] -> Maltopentaose [periplasm]

27. Maltotriose transport via diffusion (extracellular to periplasm) irreversible (MALTTRtexi)
   Maltotriose C18H32O16 [extraorganism] -> Maltotriose C18H32O16 [periplasm]

28. MaltotetraoseMaltotriose transport via diffusion (extracellular to periplasm) irreversible (MALTTTRtexi)
   Maltotetraose [extraorganism] -> Maltotetraose [periplasm]

29. MaltoseMaltotriose transport via diffusion (extracellular to periplasm) irreversible (MALTtexi)
   Maltose C12H22O11 [extraorganism] -> Maltose C12H22O11 [periplasm]

30. Minocycline transport via TolC system (MINCYCtpp)
   H+ [periplasm] + Minocycline [periplasm] -> H+ [cytosol] + Minocycline [extraorganism]

31. Myo-inositol phosphate transport via diffusion (extracellular to periplasm) (MINOHPtexi)
   Myo-Inositol hexakisphosphate [extraorganism] -> Myo-Inositol hexakisphosphate [periplasm]

32. Octadecanoate transport via facilitated irreversible diffusion (extracellular to periplasm) (OCDCAtexi)
   Octadecanoate (n-C18:0) [extraorganism] -> Octadecanoate (n-C18:0) [periplasm]

33. Octadecenoate (n-C18:1) transport via facilitated irreversible diffusion (extracellular to periplasm) (OCDCEAtexi)
   Octadecenoate (n-C18:1) [extraorganism] -> Octadecenoate (n-C18:1) [periplasm]

34. Protoheme transport irreversible out via diffusion (periplasm to extracellular) (PHEMEtiex)
   Protoheme C34H30FeN4O4 [periplasm] -> Protoheme C34H30FeN4O4 [extraorganism]

35. Tetradecanoate transport via facilitated irreversible diffusion (extracellular to periplasm) (TTDCAtexi)
   Tetradecanoate (n-C14:0) [extraorganism] -> Tetradecanoate (n-C14:0) [periplasm]

36. Tetradecenoate transport via facilitated irreversible diffusion (extracellular to periplasm) (TTDCEAtexi)
   Tetradecenoate (n-C14:1) [extraorganism] -> Tetradecenoate (n-C14:1) [periplasm]

37. Tetracycline transport via TolC system (TTRCYCtpp)
   H+ [periplasm] + Tetracycline [periplasm] -> Tetracycline [extraorganism] + H+ [cytosol]

38. Uridine transport via diffusion (extracellular to periplasm) (URItex)
   Uridine [extraorganism] <-> Uridine [periplasm]

39. Novobiocin transport via diffusion (extracellular to periplasm) (NOVBCNtex)
   Novobiocin [extraorganism] <-> Novobiocin [periplasm]

40. Novobiocin transport via TolC system (NOVBCNtpp)
   H+ [periplasm] + Novobiocin [periplasm] -> H+ [cytosol] + Novobiocin [extraorganism]

41. Rifampin transport via diffusion (extracellular to periplasm) (RFAMPtex)
   Rifampin [extraorganism] <-> Rifampin [periplasm]

42. Rifampin transport via TolC system (RFAMPtpp)
   H+ [periplasm] + Rifampin [periplasm] -> H+ [cytosol] + Rifampin [extraorganism]